One subsystem of GCA_000828055.2 (dienerlab/2026_strain_course), a genome-scale metabolic model of an organism or community that the file does not name: 5 reactions and 6 genes.

- ATP + CoA + Propionate → PPi + H+ + AMP + Propionyl-CoA in the cytosol. Propanoate:CoA ligase (AMP-forming) (EC 6.2.1.17), encoded by CP010523_2_4761.
- ATP + Propionate → PPi + Propionyladenylate in the cytosol. ATP:propanoate adenylyltransferase (EC 6.2.1.17), encoded by CP010523_2_4761.
- CoA + Propionyladenylate → H+ + AMP + Propionyl-CoA in the cytosol. Propionyladenylate:CoA propionyltransferase (EC 6.2.1.17), encoded by CP010523_2_4761.
- 3-Hydroxypropanoyl-CoA ⇌ H2O + Acrylyl-CoA in the cytosol. 3-Hydroxypropionyl-CoA hydro-lyase (EC 4.2.1.17), encoded by CP010523_2_1382 or CP010523_2_2785 or CP010523_2_2786 or CP010523_2_4884.
- NADPH + Acrylyl-CoA → NADP + Propionyl-CoA in the cytosol. propanoyl-CoA:NADP+ 2-oxidoreductase (EC 1.3.1.84), encoded by CP010523_2_1707.

Subsystem: acrylate degradation II